One subsystem of 1871015.0 (lanl/friendlyNets), a genome-scale metabolic model of Pseudoflavonifractor sp. Marseille-P3106: 56 reactions and 53 genes.
The model file names no subsystems; reactions are grouped by the subsystem or pathway that their identifiers have in BiGG, VMH, KEGG or MetaCyc, so a group may be only a fragment of its pathway.

1. XTP pyrophosphohydrolase, EC 3.6.1.-, 3.6.1.19, 3.6.1.66
   XTP + H2O -> XMP + PPi + 2 H+  (cytosol)
   Genes: MBU5434183.1

2. Xanthosine-5'-phosphate:L-glutamine amido-ligase (AMP-forming), EC 6.3.5.2
   H2O + ATP + L-Glutamine + XMP -> PPi + AMP + L-Glutamate + 3 H+ + GMP  (cytosol)
   Genes: MBU5434455.1 or MBU5434455.1

3. Guanosine 5'-monophosphate phosphohydrolase, EC 3.1.3.5
   GMP + H2O -> Guanosine + Phosphate  (cytosol)
   Genes: MBU5435731.1 or MBU5436225.1 or MBU5436226.1 or MBU5434458.1

4. guanosine:phosphate alpha-D-ribosyltransferase, EC 2.4.2.1, 2.4.2.15
   Phosphate + Guanosine <-> Guanine + Ribose 1-phosphate  (cytosol)
   Genes: MBU5434320.1 or MBU5435919.1

5. GMP:diphosphate 5-phospho-alpha-D-ribosyltransferase, EC 2.4.2.22, 2.4.2.7, 2.4.2.8
   PRPP + Guanine -> PPi + H+ + GMP  (cytosol)
   Genes: MBU5435344.1

6. ATP:GMP phosphotransferase, EC 2.7.4.8
   ATP + H+ + GMP <-> ADP + GDP  (cytosol)
   Genes: MBU5434792.1

7. Deoxyguanosine:orthophosphate ribosyltransferase, EC 2.4.2.1, 2.4.2.4
   Phosphate + Deoxyguanosine <-> Guanine + deoxyribose-1-phosphate  (cytosol)
   Genes: MBU5434320.1 or MBU5435919.1

8. Guanine aminohydrolase, EC 3.5.4.3
   H2O + H+ + Guanine -> NH3 + XAN  (cytosol)
   Genes: MBU5435347.1 or MBU5434960.1

9. hypoxanthine:NAD+ oxidoreductase, EC 1.17.1.4
   NAD + H2O + HYXN <-> NADH + XAN + H+  (cytosol)
   Genes: MBU5434137.1 or MBU5435481.1 or MBU5434500.1 or MBU5434234.1 or MBU5434235.1 or MBU5434657.1 or MBU5434654.1 or MBU5434230.1 or MBU5434232.1 or MBU5434655.1 or MBU5434498.1 or MBU5435480.1 or MBU5434136.1 or MBU5434656.1 or MBU5434231.1 or MBU5434499.1

10. xanthine:NAD+ oxidoreductase, EC 1.1.1.204, 1.17.1.4
   H2O + NAD + XAN -> Urate + NADH + H+  (cytosol)
   Genes: (MBU5434137.1 or MBU5435481.1 or MBU5434500.1 or MBU5434234.1 or MBU5434235.1 or MBU5434657.1 or MBU5434654.1 or MBU5434230.1) and (MBU5434232.1 or MBU5434655.1 or MBU5434498.1 or MBU5435480.1 or MBU5434136.1) and (MBU5434656.1 or MBU5434231.1 or MBU5434499.1)

11. XMP:pyrophosphate phosphoribosyltransferase, EC 2.4.2.22, 2.4.2.8
   PRPP + XAN -> PPi + H+ + XMP  (cytosol)
   Genes: MBU5435441.1 or MBU5434504.1

12. Xanthosine 5'-phosphate phosphohydrolase, EC 3.1.3.5
   H2O + XMP -> Xanthosine + Phosphate  (cytosol)
   Genes: MBU5435731.1 or MBU5436225.1 or MBU5436226.1 or MBU5434458.1

13. Xanthosine:orthophosphate ribosyltransferase, EC 2.4.2.-, 2.4.2.1
   Phosphate + Xanthosine <-> XAN + Ribose 1-phosphate  (cytosol)
   Genes: MBU5434320.1 or MBU5435919.1

14. inosine:phosphate alpha-D-ribosyltransferase, EC 2.4.2.1, 2.4.2.15
   Phosphate + Inosine <-> Ribose 1-phosphate + HYXN  (cytosol)
   Genes: MBU5434320.1 or MBU5435919.1

15. IMP:diphosphate phospho-D-ribosyltransferase, EC 2.4.2.8
   PRPP + HYXN -> PPi + H+ + IMP  (cytosol)
   Genes: MBU5435344.1

16. IMP:L-aspartate ligase (GDP-forming), EC 6.3.4.4
   GTP + L-Aspartate + IMP -> Phosphate + GDP + 2 H+ + Adenylosuccinate  (cytosol)
   Genes: MBU5434350.1

17. N6-(1,2-dicarboxyethyl)AMP AMP-lyase (fumarate-forming), EC 4.3.2.2
   Adenylosuccinate <-> AMP + Fumarate  (cytosol)
   Genes: MBU5434760.1 or MBU5434760.1

18. 1-(5'-Phosphoribosyl)-5-amino-4-(N-succinocarboxamide)-imidazole AMP-lyase, EC 4.3.2.2
   SAICAR <-> H+ + Fumarate + AICAR  (cytosol)
   Genes: MBU5434760.1

19. 10-Formyltetrahydrofolate:5'-phosphoribosyl-5-amino-4-imidazolecarboxamide formyltransferase, EC 2.1.2.3
   10-Formyltetrahydrofolate + AICAR <-> Tetrahydrofolate + FAICAR  (cytosol)
   Genes: MBU5434739.1 or MBU5434925.1

20. 10-Formyltetrahydrofolate:5'-phosphoribosylglycinamide formyltransferase, EC 2.1.2.2
   10-Formyltetrahydrofolate + GAR <-> H+ + Tetrahydrofolate + N-Formyl-GAR  (cytosol)
   Genes: MBU5434741.1

21. 5'-Phosphoribosylformylglycinamide:L-glutamine amido-ligase (ADP-forming), EC 6.3.5.3
   H2O + ATP + L-Glutamine + N-Formyl-GAR -> ADP + Phosphate + L-Glutamate + H+ + 5'-Phosphoribosylformylglycinamidine  (cytosol)
   Genes: MBU5435329.1 and MBU5435329.1

22. 2-(Formamido)-N1-(5-phosphoribosyl)acetamidine cyclo-ligase (ADP-forming), EC 6.3.3.1
   5'-Phosphoribosylformylglycinamidine + ATP -> AIR + ADP + Phosphate + H+  (cytosol)
   Genes: MBU5434742.1

23. IMP 1,2-hydrolase (decyclizing), EC 2.1.2.3, 3.5.4.10
   H2O + IMP <-> FAICAR  (cytosol)
   Genes: MBU5434740.1 or MBU5434925.1

24. Inosine 5'-monophosphate phosphohydrolase, EC 3.1.3.5, 3.1.3.99
   H2O + IMP -> Phosphate + Inosine  (cytosol)
   Genes: MBU5436225.1 or MBU5436226.1 or MBU5434458.1 or MBU5435731.1

25. IMP:NAD+ oxidoreductase, EC 1.1.1.205
   H2O + NAD + IMP <-> NADH + H+ + XMP  (cytosol)
   Genes: MBU5434586.1

26. Deoxyinosine:orthophosphate ribosyltransferase, EC 2.4.2.1, 2.4.2.4
   Deoxyinosine + Phosphate <-> HYXN + deoxyribose-1-phosphate  (cytosol)
   Genes: MBU5434320.1 or MBU5435919.1

27. Deoxyadenosine:orthophosphate ribosyltransferase, EC 2.4.2.1
   Deoxyadenosine + Phosphate <-> deoxyribose-1-phosphate + Adenine  (cytosol)
   Genes: MBU5434320.1 or MBU5435919.1

28. Adenosine:phosphate alpha-D-ribosyltransferase, EC 2.4.2.1
   Phosphate + Adenosine <-> Adenine + Ribose 1-phosphate  (cytosol)
   Genes: MBU5434320.1 or MBU5435919.1

29. guanosine-3',5'-bis(diphosphate) 3'-diphosphohydrolase, EC 3.1.7.2
   Guanosine 3',5'-bis(diphosphate) + H2O -> GDP + PPi  (cytosol)
   Genes: MBU5436041.1

30. Inosine 5'-triphosphate pyrophosphohydrolase, EC 3.6.1.-, 3.6.1.19, 3.6.1.8
   ITP + H2O -> PPi + 2 H+ + IMP  (cytosol)
   Genes: MBU5434183.1

31. ATP:AMP phosphotransferase, EC 2.7.4.3
   ATP + AMP + H+ <-> 2 ADP  (cytosol)
   Genes: MBU5436239.1

32. 2'-Deoxyguanosine 5'-triphosphate:oxydized-thioredoxin 2'-oxidoreductase, EC 1.17.4.2
   GTP + trdrd -> H2O + dGTP + trdox  (cytosol)
   Genes: MBU5434241.1

33. dGTP:pyruvate 2-O-phosphotransferase, EC 2.7.1.40
   dGTP + Pyruvate <-> dGDP + Phosphoenolpyruvate + H+  (cytosol)
   Genes: MBU5435944.1

34. dATP:pyruvate 2-O-phosphotransferase, EC 2.7.1.40
   Pyruvate + dATP <-> Phosphoenolpyruvate + H+ + dADP  (cytosol)
   Genes: MBU5435944.1

35. ATP:dAMP phosphotransferase, EC 2.7.4.11, 2.7.4.3
   dAMP + ATP + H+ <-> ADP + dADP  (cytosol)
   Genes: MBU5436239.1

36. ATP:(d)GMP phosphotransferase, EC 2.7.4.12, 2.7.4.8
   ATP + H+ + dGMP <-> ADP + dGDP  (cytosol)
   Genes: MBU5434792.1

37. 2'-Deoxyguanosine 5'-triphosphate diphosphohydrolase, EC 3.6.1.-, 3.6.1.19
   H2O + dGTP -> PPi + 2 H+ + dGMP  (cytosol)
   Genes: MBU5435922.1

38. 2'-Deoxyguanosine 5'-monophosphate phosphohydrolase, EC 3.1.3.5
   dGMP + H2O -> Deoxyguanosine + Phosphate  (cytosol)
   Genes: MBU5435731.1 or MBU5436225.1 or MBU5436226.1 or MBU5434458.1

39. 5-phosphoribosylamine:diphosphate phospho-alpha-D-ribosyltransferase (glutamate-amidating), EC 2.4.2.14
   H2O + L-Glutamine + PRPP -> 5-Phosphoribosylamine + PPi + L-Glutamate + H+  (cytosol)
   Genes: MBU5434743.1 or MBU5435763.1

40. 5-Phospho-D-ribosylamine:glycine ligase (ADP-forming), EC 6.3.4.13
   ATP + Glycine + 5-Phosphoribosylamine -> ADP + Phosphate + H+ + GAR  (cytosol)
   Genes: MBU5434737.1

41. Adenosine 5'-monophosphate phosphohydrolase, EC 3.1.3.5
   H2O + AMP -> Adenosine + Phosphate  (cytosol)
   Genes: MBU5436225.1 or MBU5436226.1 or MBU5434458.1

42. ATP:adenosine 5'-phosphotransferase, EC 2.7.1.20, 2.7.1.74
   ATP + Adenosine -> ADP + AMP + H+  (cytosol)

43. 5-carboxyamino-1-(5-phospho-D-ribosyl)imidazole carboxymutase, EC 5.4.99.18
   5-phosphoribosyl-5-carboxyaminoimidazole <-> 5'-Phosphoribosyl-4-carboxy-5-aminoimidazole  (cytosol)
   Genes: MBU5434745.1

44. 1-(5-Phosphoribosyl)-5-amino-4-carboxyimidazole:L-aspartate ligase (ADP-forming), EC 6.3.2.6
   5'-Phosphoribosyl-4-carboxy-5-aminoimidazole + ATP + L-Aspartate -> SAICAR + ADP + Phosphate + H+  (cytosol)
   Genes: MBU5434744.1

45. ADPribose ribophosphohydrolase, EC 3.6.1.-, 3.6.1.13, 3.6.1.21
   ADPribose + H2O -> AMP + 2 H+ + ribose-5-phosphate  (cytosol)
   Genes: MBU5435715.1

46. GTP:pyruvate 2-O-phosphotransferase, EC 2.7.1.40
   Pyruvate + GTP -> GDP + Phosphoenolpyruvate + H+  (cytosol)
   Genes: MBU5435944.1

47. ATP:GTP 3'-diphosphotransferase, EC 2.7.6.5
   ATP + GTP -> Guanosine 5'-triphosphate,3'-diphosphate + AMP + 2 H+  (cytosol)
   Genes: MBU5436041.1

48. GTP phosphohydrolase (vesicle-releasing), EC 3.6.1.15, 3.6.1.5, 3.6.5.1
   H2O + GTP -> Phosphate + GDP + H+  (cytosol)
   Genes: MBU5434782.1

49. 2'-Deoxyadenosine 5'-monophosphate phosphohydrolase, EC 3.1.3.5
   H2O + dAMP -> Phosphate + Deoxyadenosine  (cytosol)
   Genes: MBU5435731.1 or MBU5436225.1 or MBU5436226.1 or MBU5434458.1

50. GTP diphosphohydrolase (diphosphate-forming), EC 3.6.1.19, 3.6.1.8
   H2O + GTP -> PPi + 2 H+ + GMP  (cytosol)
   Genes: MBU5435922.1

51. 2'-Deoxyguanosine 5'-diphosphate:oxidized-thioredoxin 2'-oxidoreductase, EC 1.17.4.1
   GDP + trdrd -> H2O + dGDP + trdox  (cytosol)
   Genes: MBU5435928.1 or MBU5434700.1

52. ATP diphosphohydrolase (diphosphate-forming), EC 3.6.1.8
   H2O + ATP -> PPi + AMP + 2 H+  (cytosol)
   Genes: MBU5435922.1

53. 2'-Deoxyinosine-5'-triphosphate pyrophosphohydrolase, EC 3.6.1.-, 3.6.1.19
   dITP + H2O -> dIMP + PPi + 2 H+  (cytosol)
   Genes: MBU5434183.1

54. 2'-Deoxyadenosine 5'-triphosphate:oxydized-thioredoxin 2'-oxidoreductase, EC 1.17.4.2
   ATP + trdrd -> H2O + dATP + trdox  (cytosol)
   Genes: MBU5434241.1

55. rxn04457
   5-Hydroxy-2-oxo-4-ureido-2,5-dihydro-1H-imidazole-5-carboxylate -> (R)-Allantoin + CO2  (cytosol)

56. ATP:GDP phosphotransferase, EC 2.7.4.6
   ATP + GDP -> ADP + GTP  (cytosol)

Subsystem: Purine metabolism